KBase model GCF_000072485.1, a genome-scale metabolic model of Stenotrophomonas maltophilia K279a: subsystems with one or two reactions
The model file names no subsystems; reactions are grouped by the subsystem or pathway that their identifiers have in BiGG, VMH, KEGG or MetaCyc, so a group may be only a fragment of its pathway.

Biosynthesis of siderophore group nonribosomal peptides
1. Isochorismate pyruvate-hydrolase, EC 3.3.2.1
   H2O + Isochorismate => Pyruvate + 2,3-Dihydroxy-2,3-dihydrobenzoate  (cytosol)
   Genes: SMLT_RS04695 and SMLT_RS11525

glycerol-3-phosphate to cytochrome bo oxidase electron transfer
1. sn-glycerol 3-phosphate:ubiquinone-8 oxidoreductase, EC 1.1.5.3, 1.1.99.5
   Glycerol-3-phosphate + Ubiquinone-8 => Glycerone-phosphate + Ubiquinol-8  (cytosol)
   Genes: SMLT_RS19630
2. anaerobic glycerol-3-phosphate dehydrogenase, EC 1.1.5.3, 1.1.99.5
   Glycerol-3-phosphate + 2-Demethylmenaquinone 8 => Glycerone-phosphate + 2-Demethylmenaquinol 8  (cytosol)
   Genes: SMLT_RS19630

superpathway of (Kdo)2-lipid A biosynthesis
1. D-arabinose-5-phosphate aldose-ketose-isomerase, EC 5.3.1.13
   D-Arabinose5-phosphate <=> D-Ribulose5-phosphate  (cytosol)
   Genes: SMLT_RS05410

(aminomethyl)phosphonate degradation
1. diphosphate phosphohydrolase, EC 3.6.1.1
   H2O + PPi => 2 Phosphate + H+  (cytosol)
   Genes: SMLT_RS08805 and SMLT_RS18595

Methionine Metabolism
1. L-Serine hydro-lyase (adding homocysteine), EC 4.2.1.22
   L-Serine + Homocysteine <=> H2O + Cystathionine  (cytosol)
   Genes: SMLT_RS02930

Cysteine Metabolism
1. O3-acetyl-L-serine:thiosulfate 2-amino-2-carboxyethyltransferase (reducing, L-cysteine-forming), EC 2.5.1.47, 2.5.1.49
   H2S2O3 + O-Acetyl-L-serine + trdrd => Acetate + H+ + Sulfite + L-Cysteine + trdox  (cytosol)
   Genes: SMLT_RS18065 and SMLT_RS19485

Inositol phosphate metabolism
1. 1D-myo-Inositol 1-phosphate phosphohydrolase, EC 3.1.3.25
   H2O + Inositol 1-phosphate => Phosphate + L-Inositol  (cytosol)
   Genes: SMLT_RS15805
2. 1D-myo-Inositol 4-phosphate phosphohydrolase, EC 3.1.3.25
   H2O + Inositol 4-phosphate => Phosphate + L-Inositol  (cytosol)
   Genes: SMLT_RS15805

Purine and Pyrimidine Biosynthesis
1. dihydroorotic acid (menaquinone-8), EC 1.3.3.1
   S-Dihydroorotate + Menaquinone 8 => Orotate + Menaquinol 8  (cytosol)
   Genes: SMLT_RS10230

Cyanoamino acid metabolism
1. (5-Glutamyl)-peptide:amino-acid 5-glutamyltransferase, EC 2.3.2.2
   L-Glutamate + L-3-Cyanoalanine <=> H2O + gamma-Glutamyl-beta-cyanoalanine  (cytosol)
   Genes: SMLT_RS18640 and SMLT_RS08760

Transport, Outer Membrane Porin
1. NMN permease
   Nicotinamide ribonucleotide [extracellular space] <=> Nicotinamide ribonucleotide [cytosol]
   Genes: SMLT_RS02045
2. Potassium uptake, EC 1.A.1.-.-
   K+ [extracellular space] <=> K+ [cytosol]
   Genes: SMLT_RS20715

Butirosin and neomycin biosynthesis
1. FMNH2:NAD+ oxidoreductase, EC 1.5.1.-, 1.5.1.29, 1.5.1.39
   NADH + FMN + 2 H+ => NAD + FMNH2  (cytosol)
   Genes: SMLT_RS12325 and SMLT_RS10100

Teichoic acid biosynthesis
1. trans-hexaprenyltranstransferase, EC 2.5.1.-, 2.5.1.30
   Isopentenyldiphosphate + all-trans-Hexaprenyl diphosphate => PPi + H+ + all-trans-Heptaprenyl diphosphate  (cytosol)
   Genes: SMLT_RS05690

superpathway of phospholipid biosynthesis I (bacteria)
1. acyl-CoA:sn-glycerol-3-phosphate 1-O-acyltransferase, EC 2.3.1.15
   Glycerol-3-phosphate + strcoa => CoA + 1-octadecanoyl-sn-glycerol 3-phosphate  (cytosol)
   Genes: SMLT_RS00445

Carbon fixation in photosynthetic organisms
1. Sedoheptulose 1,7-bisphosphate D-glyceraldehyde-3-phosphate-lyase, EC 4.1.2.-, 4.1.2.13
   Sedoheptulose 1,7-bisphosphate <=> Glycerone-phosphate + D-Erythrose4-phosphate  (cytosol)
   Genes: SMLT_RS18080
2. D-Fructose 6-phosphate:D-glyceraldehyde-3-phosphate glycolaldehyde transferase, EC 2.2.1.1
   D-fructose-6-phosphate + Glyceraldehyde3-phosphate <=> D-Xylulose5-phosphate + D-Erythrose4-phosphate  (cytosol)
   Genes: SMLT_RS18155

Peptidoglycan Metabolism
1. Undecaprenyl-diphospho-N-acetylmuramoyl-(N-acetylglucosamine)-, EC 6.3.1.2
   ATP + NH3 + Undecaprenyl-diphospho-N-acetylmuramoyl-(N-acetylglucosamine)-L-alanyl-D-glutamyl-L-lysyl-D-alanyl-D-alanine => ADP + Phosphate + H+ + Undecaprenyl-diphospho-N-acetylmuramoyl-(N-acetylglucosamine)-L-alanyl-D-glutaminyl-L-lysyl-D-alanyl-D-alanine  (cytosol)
   Genes: SMLT_RS00695

Aminobenzoate degradation
1. Acylamide aminohydrolase, EC 3.5.1.4
   H2O + Benzamide => NH3 + Benzoate  (cytosol)
   Genes: SMLT_RS09830 and SMLT_RS15550
2. 4-Nitrophenyl phosphate phosphohydrolase, EC 3.1.3.1, 3.1.3.2, 3.1.3.41
   H2O + 4-Nitrophenyl phosphate => Phosphate + PNP  (cytosol)
   Genes: SMLT_RS20145 and SMLT_RS16485

Pentose and glucuronate interconversions
1. UTP:alpha-D-glucose-1-phosphate uridylyltransferase, EC 2.7.7.9
   UTP + Glucose-1-phosphate <=> PPi + UDP-glucose  (cytosol)
   Genes: SMLT_RS09885

1,3-propanediol biosynthesis (engineered)
1. D-glucose transport in via proton symport
   D-Glucose [extracellular space] + H+ [extracellular space] <=> D-Glucose [cytosol] + H+ [cytosol]
   Genes: SMLT_RS10490

Galactose metabolism
1. ATP:D-tagatose-6-phosphate 1-phosphotransferase, EC 2.7.1.11, 2.7.1.144, 2.7.1.56
   ATP + D-Tagatose 6-phosphate <=> ADP + H+ + D-Tagatose 1,6-biphosphate  (cytosol)
   Genes: SMLT_RS12205 or SMLT_RS18525
2. UDPglucose 4-epimerase, EC 5.1.3.2
   UDP-glucose <=> UDP-galactose  (cytosol)
   Genes: SMLT_RS16245 and SMLT_RS19700

superoxide radicals degradation
1. Superoxide:superoxide oxidoreductase, EC 1.15.1.1
   2 H+ + 2 O2- => O2 + H2O2  (cytosol)
   Genes: (SMLT_RS15415 and SMLT_RS13450) or SMLT_RS07770 or SMLT_RS00745 or SMLT_RS00740

superpathway of chorismate metabolism
1. GTP 7,8-8,9-dihydrolase, EC 3.5.4.16
   H2O + GTP => Formate + H+ + 7,8-Dihydroneopterin 3'-triphosphate  (cytosol)
   Genes: SMLT_RS22135
2. 1,4-dihydroxy-2-naphthoate octaprenyltransferase, EC 2.5.1.74
   1-4-Dihydroxy-2-naphthoate + Farnesylfarnesylgeraniol => CO2 + PPi + 2-Demethylmenaquinol 8  (cytosol)

choline-O-sulfate degradation
1. Choline sulfate sulfohydrolase, EC 3.1.6.6
   H2O + Choline sulfate => Sulfate + H+ + Choline  (cytosol)
   Genes: SMLT_RS16230

TCA cycle VII (acetate-producers)
1. FAD-dependent malate dehydrogenase, EC 1.1.5.4, 1.1.99.16
   L-Malate + Ubiquinone-8 => Oxaloacetate + Ubiquinol-8  (cytosol)
   Genes: SMLT_RS05995

glucose and glucose-1-phosphate degradation
1. D-Glucose-1-phosphate phosphohydrolase, EC 3.1.3.10
   H2O + Glucose-1-phosphate => Phosphate + D-Glucose  (cytosol)
   Genes: SMLT_RS07065

Nitrogen metabolism
1. carbonate hydro-lyase (carbon-dioxide-forming), EC 4.2.1.1
   H+ + H2CO3 <=> H2O + CO2  (cytosol)
   Genes: SMLT_RS15035

Oxidoreduction of electron transfer metabolites
1. NADH dehydrogenase (ubiquinone-8 & 3.5 protons), EC 1.6.5.3
   NADH [cytosol] + 4.5 H+ [cytosol] + Ubiquinone-8 [cytosol] <=> NAD [cytosol] + 3.5 H+ [extracellular space] + Ubiquinol-8 [cytosol]
   Genes: SMLT_RS01110 or (SMLT_RS16185 and SMLT_RS16205 and SMLT_RS16145 and SMLT_RS16150 and SMLT_RS16200 and SMLT_RS16170 and SMLT_RS16195 and SMLT_RS16165 and SMLT_RS16190 and SMLT_RS16155 and SMLT_RS16180 and SMLT_RS16175 and SMLT_RS16160 and SMLT_RS16140)

rubber biosynthesis
1. Farnesyl diphosphate:Isopentenyl diphosphate farnesyl cistransferase, EC 2.5.1.-
   Isopentenyldiphosphate + Farnesyldiphosphate => PPi + H+ + trans,trans,cis-Geranylgeranyl diphosphate  (cytosol)
   Genes: SMLT_RS07205

Lipid A-core biosynthesis (E. coli K-12)
1. heptosyltransferase I (LPS core synthesis), EC 2.4.-.-
   3 H+ + kdo2-lipid a + ADP-L-glycero-D-manno-heptose => ADP + heptosyl-kdo2-lipidA  (cytosol)
2. heptosyltransferase II (LPS core synthesis), EC 2.-.-.-
   ADP-L-glycero-D-manno-heptose + heptosyl-kdo2-lipidA <=> ADP + heptosyl-heptosyl-kdo2-lipidA  (cytosol)
   Genes: SMLT_RS04850

Butanoate metabolism
1. Acetoin:NAD+ oxidoreductase, EC 1.1.1.-, 1.1.1.304, 1.1.1.5
   NAD + ACTN <=> NADH + H+ + DTYL  (cytosol)
   Genes: SMLT_RS12420
2. Acetoacetate:CoA ligase (AMP-forming), EC 6.2.1.16
   ATP + CoA + Acetoacetate => PPi + AMP + H+ + Acetoacetyl-CoA  (cytosol)
   Genes: SMLT_RS10750

Alanine and Aspartate Metabolism
1. D-Amino acid dehydrogenase, EC 1.4.99.1
   H2O + FAD + H+ + D-Alanine <=> NH3 + Pyruvate + FADH2  (cytosol)
   Genes: SMLT_RS02710 and SMLT_RS16455

heterolactic fermentation
1. rxn11040, EC 1.1.1.343, 1.1.1.44
   NAD + 6-Phospho-D-gluconate <=> NADH + CO2 + D-Ribulose5-phosphate  (cytosol)
   Genes: SMLT_RS19225

ATP biosynthesis
1. F(1)-ATPase, EC 3.6.3.14, 7.1.2.2
   ADP [cytosol] + Phosphate [cytosol] + 4 H+ [extracellular space] <=> H2O [cytosol] + ATP [cytosol] + 3 H+ [cytosol]
   Genes: SMLT_RS19580 and SMLT_RS19565 and SMLT_RS19560 and SMLT_RS19575 and SMLT_RS19570

D-Alanine metabolism
1. alanine racemase, EC 5.1.1.1
   L-Alanine <=> D-Alanine  (cytosol)
   Genes: SMLT_RS02715
2. D-AlanineD-Alanine ligase (ADP-forming), EC 6.3.2.4
   ATP + 2 D-Alanine => ADP + Phosphate + H+ + Ala-Ala  (cytosol)

Transport, extracellular
1. L-lactate reversible transport via proton symport
   H+ [extracellular space] + L-Lactate [extracellular space] <=> H+ [cytosol] + L-Lactate [cytosol]
   Genes: SMLT_RS13840
2. calcium transport in/out via proton antiporter, EC 2.A.19.-.-
   Ca2+ [extracellular space] + H+ [cytosol] => Ca2+ [cytosol] + H+ [extracellular space]

superpathway of methylglyoxal degradation
1. D-lactate dehydrogenase, EC 1.1.-.-, 1.1.2.4, 1.1.5.-
   D-Lactate + Ubiquinone-8 => Pyruvate + Ubiquinol-8  (cytosol)
   Genes: SMLT_RS06490 and SMLT_RS13825 and SMLT_RS03515

aerobic respiration I (cytochrome c)
1. dihydronicotinamide adenine dinucleotide-coenzyme Q reductase, EC 1.6.5.2, 1.6.5.3, 1.6.5.9
   NADH + H+ + Ubiquinone-8 => NAD + Ubiquinol-8  (cytosol)
   Genes: SMLT_RS19980
2. fumarate reductase complex (i.e. FRD, involved in anaerobic respiration, repressed in aerobic respiration), EC 1.3.5.1, 1.3.99.1
   Succinate + Ubiquinone-8 <=> Fumarate + Ubiquinol-8  (cytosol)
   Genes: SMLT_RS08680 or (SMLT_RS08675 and SMLT_RS08670) or (SMLT_RS08680 and SMLT_RS08685)

ophiobolin F biosynthesis
1. geranylgeranyl-diphosphate:isopentenyl-diphosphate transtransferase, EC 2.5.1.81
   Isopentenyldiphosphate + Geranylgeranyl diphosphate => PPi + H+ + pendp  (cytosol)
   Genes: SMLT_RS05690

Quinone Biosynthesis
1. PPTT, EC 2.5.1.-, 2.5.1.33
   Isopentenyldiphosphate + pendp => PPi + H+ + all-trans-Hexaprenyl diphosphate  (cytosol)
   Genes: SMLT_RS05690

Selenocompound metabolism
1. ATP:selenide, water phosphotransferase, EC 2.7.9.3
   H2O + ATP + Selenide <=> Phosphate + AMP + 2 H+ + Selenophosphate  (cytosol)
   Genes: SMLT_RS18345

Benzoate degradation
1. 4-Carboxymuconolactone carboxy-lyase, EC 4.1.1.44
   H+ + 4-Carboxymuconolactone => CO2 + 3-oxoadipate-enol-lactone  (cytosol)
   Genes: SMLT_RS06295
2. 4-oxalocrotonate tautomerase, EC 5.3.2.-, 5.3.2.6
   2-Hydroxymuconate => 4-Oxalocrotonate  (cytosol)
   Genes: SMLT_RS05030

pyruvate to cytochrome bo oxidase electron transfer
1. pyruvic (cytochrome b1) dehydrogenase, EC 1.2.2.2, 1.2.5.1
   H2O + Pyruvate + Ubiquinone-8 => CO2 + Acetate + Ubiquinol-8  (cytosol)
   Genes: SMLT_RS17800

long-chain fatty acid activation
1. acyl-coenzyme A ligase, EC 6.2.1.3
   ATP + CoA + ocdca => PPi + AMP + H+ + strcoa  (cytosol)
   Genes: SMLT_RS10750
2. acyl-coenzyme A ligase, EC 6.2.1.3
   ATP + CoA + Myristic acid => PPi + AMP + H+ + Myristoyl-CoA  (cytosol)
   Genes: SMLT_RS10750

Methionine and cysteine metabolism
1. O-Succinyl-L-homoserine succinate-lyase (adding cysteine), EC 2.5.1.48
   Succinate + H+ + Cystathionine <=> L-Cysteine + O-Succinyl-L-homoserine  (cytosol)
   Genes: SMLT_RS17300

L-valine degradation I
1. isobutyryl-CoA dehydrogenase, EC 1.3.8.-
   FADH2 + Methacrylyl-CoA => FAD + H+ + Isobutyryl-CoA  (cytosol)
   Genes: SMLT_RS01240

Valine, leucine, and isoleucine metabolism
1. 3-Hydroxy-2-methylpropanoate:NAD+ oxidoreductase, EC 1.1.1.31
   NAD + 3-Hydroxyisobutyrate <=> NADH + H+ + 3-Oxo-2-methylpropanoate  (cytosol)
   Genes: SMLT_RS01255 or (SMLT_RS10605 and SMLT_RS16940 and SMLT_RS09895)

Carbon fixation pathways in prokaryotes
1. Succinate:(acceptor) oxidoreductase, EC 1.3.99.1
   Fumarate + FADH2 => FAD + Succinate + H+  (cytosol)
   Genes: SMLT_RS08670 or SMLT_RS08675 or (SMLT_RS08680 and SMLT_RS08685)

superpathway of cytosolic glycolysis (plants), pyruvate dehydrogenase and TCA cycle
1. 2-Oxoglutarate dehydrogenase complex, EC 1.2.1.M9, 1.2.4.2, 1.8.1.4
   NAD + CoA + 2-Oxoglutarate <=> NADH + CO2 + Succinyl-CoA  (cytosol)
   Genes: SMLT_RS15215 or SMLT_RS15225 or SMLT_RS15220

Styrene degradation
1. AMID5, EC 3.5.1.4
   H2O + Acrylamide => NH3 + Acrylate  (cytosol)
   Genes: SMLT_RS09830 and SMLT_RS15550

trehalose biosynthesis I
1. UDPglucose:D-glucose-6-phosphate 1-alpha-D-glucosyltransferase, EC 2.4.1.15
   UDP-glucose + D-glucose-6-phosphate <=> UDP + Trehalose 6-phosphate  (cytosol)
   Genes: SMLT_RS17830

Nucleotide Metabolism
1. adenylate kinase (Inorganic triphosphate)
   AMP + Triphosphate <=> ADP + PPi  (cytosol)
   Genes: SMLT_RS18520

arsenic detoxification (mammals)
1. arsenite transporter via uniport
   Arsenite [cytosol] <=> Arsenite [extracellular space]
   Genes: SMLT_RS12260

superpathway of histidine, purine, and pyrimidine biosynthesis
1. (S)-dihydroorotate:quinone oxidoreductase, EC 1.3.3.1, 1.3.5.2
   S-Dihydroorotate + Ubiquinone-8 => Orotate + Ubiquinol-8  (cytosol)
   Genes: SMLT_RS10230

Sulfur metabolism
1. hydrogen-sulfide:NADP+ oxidoreductase, EC 1.8.1.2, 1.8.2.2
   3 H2O + 3 NADP + H2S <=> 3 NADPH + 3 H+ + Sulfite  (cytosol)
   Genes: SMLT_RS13160

Respiration
1. Ferredoxin:NADP+ oxidoreductase, EC 1.18.1.2
   NADP + H+ + Reducedferredoxin <=> NADPH + Oxidizedferredoxin  (cytosol)
   Genes: SMLT_RS15360

sedoheptulose bisphosphate bypass
1. ATP:Sedoheptulose 7-phosphate 1-phosphotransferase, EC 2.7.1.11
   ATP + Sedoheptulose7-phosphate <=> ADP + H+ + Sedoheptulose 1,7-bisphosphate  (cytosol)
   Genes: SMLT_RS18525

superpathway of purine nucleotides de novo biosynthesis II
1. glycinamide ribonucleotide transformylase, EC 2.1.2.-
   ATP + Formate + GAR => ADP + Phosphate + H+ + N-Formyl-GAR  (cytosol)
   Genes: SMLT_RS06125

pentose phosphate pathway (oxidative branch) I
1. D-glucose-6-phosphate:NADP+ 1-oxidoreductase, EC 1.1.1.363, 1.1.1.49
   NADP + D-glucose-6-phosphate <=> NADPH + H+ + 6-phospho-D-glucono-1-5-lactone  (cytosol)
   Genes: SMLT_RS08655

beta-alanine biosynthesis II
1. Propanoate:CoA ligase (AMP-forming), EC 6.2.1.1, 6.2.1.17
   ATP + CoA + Propionate <=> PPi + AMP + H+ + Propionyl-CoA  (cytosol)
   Genes: SMLT_RS04515

Fatty acid activation
1. fatty-acid--CoA ligase (octadecenoate)
   ATP + CoA + octadecenoate => PPi + AMP + Octadecenoyl-CoA  (cytosol)
   Genes: SMLT_RS10750

Alternate Carbon Metabolism
1. Amylomaltase (maltohexaose), EC 2.4.1.25
   Maltose + Maltohexaose <=> D-Glucose + Maltoheptaose  (cytosol)
   Genes: SMLT_RS13135

Lipids
1. b-ketoacyl synthetase (n-C14:0)
   12 NADPH + Acetyl-CoA + 17 H+ + 6 Malonyl-CoA => 5 H2O + 12 NADP + 7 CoA + 6 CO2 + Myristic acid  (cytosol)

L-leucine degradation I
1. 4-methyl-2-oxopentanoate:NAD+ oxidoreductase (CoA-mehtylpropanoylating), EC 1.2.1.25
   NADH + CO2 + Isovaleryl-CoA => NAD + CoA + 4MOP  (cytosol)

L-lysine biosynthesis I
1. L-Aspartate-4-semialdehyde hydro-lyase (adding pyruvate and cyclizing), EC 4.2.1.52
   Pyruvate + L-Aspartate4-semialdehyde => 2 H2O + H+ + Dihydrodipicolinate  (cytosol)

Fatty acid synthesis
1. Fatty acid biosynthesis (n-C18:0)
   16 NADPH + 15 H+ + Acetoacetyl-ACP + 7 Malonyl-acyl-carrierprotein- => 8 H2O + 16 NADP + 7 CO2 + 7 ACP + Octadecanoyl-ACP  (cytosol)